ModelinRefCondition_hisp_c (bgoli/cbmpy-dev): Galactolipids metabolism
Organism: an organism or community that the file does not name
23 reactions.
The model file names no subsystems; reactions are grouped by the subsystem or pathway that their identifiers have in BiGG, VMH, KEGG or MetaCyc, so a group may be only a fragment of its pathway.

1. Phosphatidate phosphatase (n-C18_3) (PAPA183_6_9_12)
   H2O + 1,2-dioctadec-6-9-12-trienoyl-sn-glycerol 3-phosphate -> Phosphate + 1,2-Diacyl-sn-glycerol (dioctadec-6-9-12-trienoyl, n-C18_3)  (cytosol)

2. UDPgalactose_1,2-diacylglycerol 3-beta-D-galactosyltransferase (n-C18_3) (MGDG183_6_9_12)
   UDPgalactose + 1,2-Diacyl-sn-glycerol (dioctadec-6-9-12-trienoyl, n-C18_3) -> H+ + UDP + 1,2-Diacyl-3-beta-D-galactosyl-sn-glycerol (n-C18_3)  (cytosol)

3. digalactosyldiacylglycerol synthase (n-C18_3) (DGDG183_6_9_12)
   UDPgalactose + 1,2-Diacyl-3-beta-D-galactosyl-sn-glycerol (n-C18_3) -> UDP + Digalactosyl-diacylglycerol(n-C18_3)  (cytosol)

4. Phosphatidate phosphatase (n-C18_1) (PAPA181_9)
   H2O + 1,2-dioctadec-9-enoyl-sn-glycerol 3-phosphate -> Phosphate + 1,2-Diacyl-sn-glycerol (dioctadec-9-enoyl, n-C18_1)  (cytosol)

5. UDPgalactose_1,2-diacylglycerol 3-beta-D-galactosyltransferase (n-C18_1) (MGDG181_9)
   UDPgalactose + 1,2-Diacyl-sn-glycerol (dioctadec-9-enoyl, n-C18_1) -> H+ + UDP + 1,2-Diacyl-3-beta-D-galactosyl-sn-glycerol (n-C18_1)  (cytosol)

6. digalactosyldiacylglycerol synthase (n-C18_1) (DGDG181_9)
   UDPgalactose + 1,2-Diacyl-3-beta-D-galactosyl-sn-glycerol (n-C18_1) -> UDP + Digalactosyl-diacylglycerol(n-C18_1)  (cytosol)

7. Phosphatidate phosphatase (n-C18_4) (PAPA184_6_9_12_15)
   H2O + 1,2-dioctadec-6-9-12-15-tetraenoyl-sn-glycerol 3-phosphate -> Phosphate + 1,2-Diacyl-sn-glycerol (dioctadec-6-9-12-15-tetraenoyl, n-C18_4)  (cytosol)

8. UDPgalactose_1,2-diacylglycerol 3-beta-D-galactosyltransferase (n-C18_4) (MGDG184_6_9_12_15)
   UDPgalactose + 1,2-Diacyl-sn-glycerol (dioctadec-6-9-12-15-tetraenoyl, n-C18_4) -> H+ + UDP + 1,2-Diacyl-3-beta-D-galactosyl-sn-glycerol (n-C18_4)  (cytosol)

9. digalactosyldiacylglycerol synthase (n-C18_4) (DGDG184_6_9_12_15)
   UDPgalactose + 1,2-Diacyl-3-beta-D-galactosyl-sn-glycerol (n-C18_4) -> UDP + Digalactosyl-diacylglycerol(n-C18_4)  (cytosol)

10. Phosphatidate phosphatase (n-C18_2) (PAPA182_9_12)
   H2O + 1,2-dioctadec-9-12-dienoyl-sn-glycerol 3-phosphate -> Phosphate + 1,2-Diacyl-sn-glycerol (dioctadec-9-12-dienoyl, n-C18_2)  (cytosol)

11. UDPgalactose_1,2-diacylglycerol 3-beta-D-galactosyltransferase (n-C18_2) (MGDG182_9_12)
   UDPgalactose + 1,2-Diacyl-sn-glycerol (dioctadec-9-12-dienoyl, n-C18_2) -> H+ + UDP + 1,2-Diacyl-3-beta-D-galactosyl-sn-glycerol (n-C18_2)  (cytosol)

12. digalactosyldiacylglycerol synthase (n-C18_2) (DGDG182_9_12)
   UDPgalactose + 1,2-Diacyl-3-beta-D-galactosyl-sn-glycerol (n-C18_2) -> UDP + Digalactosyl-diacylglycerol(n-C18_2)  (cytosol)

13. UDPgalactose_1,2-diacylglycerol 3-beta-D-galactosyltransferase (n-C16_0) (MGDG160)
   UDPgalactose + 1,2-Diacyl-sn-glycerol (dihexadecanoyl, n-C16_0) -> H+ + 1,2-Diacyl-3-beta-D-galactosyl-sn-glycerol (n-C16) + UDP  (cytosol)

14. digalactosyldiacylglycerol synthase (n-C16_0) (DGDG160)
   UDPgalactose + 1,2-Diacyl-3-beta-D-galactosyl-sn-glycerol (n-C16) -> Digalactosyl-diacylglycerol(n-C16) + UDP  (cytosol)

15. UDPgalactose_1,2-diacylglycerol 3-beta-D-galactosyltransferase (n-C16_1) (MGDG161)
   UDPgalactose + 1,2-Diacyl-sn-glycerol (dihexadec-9-enoyl, n-C16_1) -> H+ + UDP + 1,2-Diacyl-3-beta-D-galactosyl-sn-glycerol (n-C16_1)  (cytosol)

16. digalactosyldiacylglycerol synthase (n-C16_1) (DGDG161)
   UDPgalactose + 1,2-Diacyl-3-beta-D-galactosyl-sn-glycerol (n-C16_1) -> UDP + Digalactosyl-diacylglycerol(n-C16_1)  (cytosol)

17. UDPgalactose_1,2-diacylglycerol 3-beta-D-galactosyltransferase (n-C18_1) (MGDG181)
   UDPgalactose + 1,2-Diacyl-sn-glycerol (dioctadec-11-enoyl, n-C18_1) -> H+ + UDP + 1,2-Diacyl-3-beta-D-galactosyl-sn-glycerol (n-C18_1)  (cytosol)

18. digalactosyldiacylglycerol synthase (n-C18_1) (DGDG181)
   UDPgalactose + 1,2-Diacyl-3-beta-D-galactosyl-sn-glycerol (n-C18_1) -> UDP + Digalactosyl-diacylglycerol(n-C18_1)  (cytosol)

19. UDPgalactose_1,2-diacylglycerol 3-beta-D-galactosyltransferase (n-C18_0) (MGDG180)
   UDPgalactose + 1,2-Diacyl-sn-glycerol (dioctadecanoyl, n-C18_0) -> H+ + UDP + 1,2-Diacyl-3-beta-D-galactosyl-sn-glycerol (n-C18_0)  (cytosol)

20. digalactosyldiacylglycerol synthase (n-C18_0) (DGDG180)
   UDPgalactose + 1,2-Diacyl-3-beta-D-galactosyl-sn-glycerol (n-C18_0) -> UDP + Digalactosyl-diacylglycerol(n-C18_0)  (cytosol)

21. Phosphatidate phosphatase (n-C18_3) (PAPA183_9_12_15)
   H2O + 1,2-dioctadec-9-12-15-trienoyl-sn-glycerol 3-phosphate -> Phosphate + 1,2-Diacyl-sn-glycerol (dioctadec-9-12-15-trienoyl, n-C18_3)  (cytosol)

22. UDPgalactose_1,2-diacylglycerol 3-beta-D-galactosyltransferase (n-C18_3) (MGDG183_9_12_15)
   UDPgalactose + 1,2-Diacyl-sn-glycerol (dioctadec-9-12-15-trienoyl, n-C18_3) -> H+ + UDP + 1,2-Diacyl-3-beta-D-galactosyl-sn-glycerol (n-C18_3)  (cytosol)

23. digalactosyldiacylglycerol synthase (n-C18_3) (DGDG183_9_12_15)
   UDPgalactose + 1,2-Diacyl-3-beta-D-galactosyl-sn-glycerol (n-C18_3) -> UDP + Digalactosyl-diacylglycerol(n-C18_3)  (cytosol)